Pentose and glucuronate interconversions in Enterococcus faecalis B3119
Subsystem of AGORA2 Enterococcus faecalis B3119, a genome-scale metabolic model of Enterococcus faecalis B3119, version 2.01. It holds 7 reactions and 9 genes.

- L-arabinitol + NADP+ ⇌ L-arabinose + H+ + NADPH in the cytosol. L-arabinitol:NADP oxidoreductase (EC 1.1.1.21), encoded by SOW_RS06335 or SOW_RS08850.
- D-Mannonate → 2-Dehydro-3-deoxy-D-gluconate + H2O in the cytosol. D-mannonate hydrolyase (EC 4.2.1.8), encoded by SOW_RS18305.
- 2-Dehydro-3-deoxy-D-gluconate + ATP → 2-Dehydro-3-deoxy-D-gluconate 6-phosphate + ADP + H+ in the cytosol. 2-dehydro-3-deoxygluconokinase (EC 2.7.1.178, 2.7.1.45), encoded by SOW_RS20200 or SOW_RS14265.
- L-Ribulose 5-phosphate ⇌ L-Xylulose 5-phosphate in the cytosol. L-ribulose-5-phosphate 3-epimerase (EC 5.1.3.22, 5.-.-.-), encoded by 1157395.3.3019_38.peg.
- L-Ribulose 5-phosphate ⇌ D-xylulose 5-phosphate(2-) in the cytosol. L-ribulose-phosphate 4-epimerase (EC 5.1.3.4), encoded by SOW_RS08820.
- ATP + L-xylulose ⇌ ADP + H+ + L-Xylulose 1-phosphate in the cytosol. Rhamnulokinase (EC 2.7.1.5), encoded by SOW_RS20240.
- aldehydo-D-xylose ⇌ D-xylulose in the cytosol. xylose isomerase (EC 5.3.1.5), encoded by SOW_RS05975.